Nucleotide metabolism - Staphylococcus simiae
KEGG pathway ssim01232
Organism: Staphylococcus simiae (Prokaryotes > Bacteria > Bacilli > Staphylococcus)
The steps and any description are KEGG's general ones. This genome's genes are matched to them by orthology.
Class: Pathway map

## Deoxyribonucleotide biosynthesis, ADP/GDP/CDP/UDP => dATP/dGTP/dCTP/dUTP (module M00053, complete in this genome)
(1) ADP => dADP. dADP + Thioredoxin disulfide + H2O <=> Thioredoxin + ADP (R02017, EC 1.17.4.1). Catalysed by ribonucleoside-diphosphate reductase alpha chain: nrdE2 (SAMEA4384339_0677); ribonucleoside-diphosphate reductase beta chain: nrdF1 (SAMEA4384339_0678).
(2) dADP <=> dATP. ATP + dADP <=> ADP + dATP (R01137, EC 2.7.4.6). Catalysed by nucleoside-diphosphate kinase: ndk (SAMEA4384339_1364).
(3) New starting compound: GDP => dGDP. dGDP + Thioredoxin disulfide + H2O <=> GDP + Thioredoxin (R02019, EC 1.17.4.1). Catalysed by ribonucleoside-diphosphate reductase alpha chain: nrdE2; ribonucleoside-diphosphate reductase beta chain: nrdF1.
(4) dGDP <=> dGTP. ATP + dGDP <=> ADP + dGTP (R01857, EC 2.7.4.6). Catalysed by nucleoside-diphosphate kinase: ndk.
(5) New starting compound: CDP => dCDP. dCDP + Thioredoxin disulfide + H2O <=> Thioredoxin + CDP (R02024, EC 1.17.4.1). Catalysed by ribonucleoside-diphosphate reductase alpha chain: nrdE2; ribonucleoside-diphosphate reductase beta chain: nrdF1.
(6) dCDP <=> dCTP. ATP + dCDP <=> ADP + dCTP (R02326, EC 2.7.4.6). Catalysed by nucleoside-diphosphate kinase: ndk.
(7) New starting compound: UDP <=> dUDP. dUDP + Thioredoxin disulfide + H2O <=> Thioredoxin + UDP (R02018, EC 1.17.4.1). Catalysed by ribonucleoside-diphosphate reductase alpha chain: nrdE2; ribonucleoside-diphosphate reductase beta chain: nrdF1.
(8) dUDP <=> dUTP. ATP + dUDP <=> ADP + dUTP (R02331, EC 2.7.4.6). Catalysed by nucleoside-diphosphate kinase: ndk.

## Pyrimidine deoxyribonucleotide biosynthesis, UDP => dTTP (module M00938, complete in this genome)
(1) UDP <=> dUDP. Reaction R02018 (nrdE2, nrdF1), as in step 7 of module M00053.
(2) dUDP <=> dUTP. Reaction R02331 (ndk), as in step 8 of module M00053.
(3) dUTP => dUMP. dUTP + H2O <=> dUMP + Diphosphate (R02100, EC 3.6.1.23). Catalysed by dUTP diphosphatase: dut (SAMEA4384339_0920).
(4) dUMP => dTMP. dUMP + 5,10-Methylenetetrahydrofolate <=> Dihydrofolate + dTMP (R02101, EC 2.1.1.45). Catalysed by thymidylate synthase: thyA (SAMEA4384339_1327).
(5) dTMP => dTDP. ATP + dTMP <=> ADP + dTDP (R02094, EC 2.7.4.9). Catalysed by dTMP kinase: tmk (SAMEA4384339_0407).
(6) dTDP <=> dTTP. ATP + dTDP <=> ADP + dTTP (R02093, EC 2.7.4.6). Catalysed by nucleoside-diphosphate kinase: ndk.

## Guanine ribonucleotide biosynthesis, IMP => GDP,GTP (module M00050, complete in this genome)
(1) IMP => Xanthosine 5'-phosphate. IMP + NAD+ + H2O <=> Xanthosine 5'-phosphate + NADH + H+ (R01130, EC 1.1.1.205). Catalysed by IMP dehydrogenase: guaB (SAMEA4384339_0347).
(2) Xanthosine 5'-phosphate => GMP. ATP + Xanthosine 5'-phosphate + Ammonia <=> AMP + Diphosphate + GMP (R01230, EC 6.3.5.2). Catalysed by GMP synthase (glutamine-hydrolysing): guaA (SAMEA4384339_0348). Alternatively: ATP + Xanthosine 5'-phosphate + L-Glutamine + H2O <=> AMP + Diphosphate + GMP + L-Glutamate (R01231, EC 6.3.5.2). Catalysed by GMP synthase (glutamine-hydrolysing): guaA.
(3) GMP <=> GDP. ATP + GMP <=> ADP + GDP (R00332, EC 2.7.4.8). Catalysed by guanylate kinase: gmk (SAMEA4384339_1096).
(4) GDP <=> GTP. ATP + GDP <=> ADP + GTP (R00330, EC 2.7.4.6). Catalysed by nucleoside-diphosphate kinase: ndk.

## Pyrimidine ribonucleotide biosynthesis, UMP => UDP/UTP,CDP/CTP (module M00052, complete in this genome)
(1) UMP <=> UDP. ATP + UMP <=> ADP + UDP (R00158, EC 2.7.4.22). Catalysed by uridylate kinase: pyrH (SAMEA4384339_1142).
(2) UDP <=> UTP. ATP + UDP <=> ADP + UTP (R00156, EC 2.7.4.6). Catalysed by nucleoside-diphosphate kinase: ndk.
(3) UTP => CTP. ATP + UTP + Ammonia <=> ADP + Orthophosphate + CTP (R00571, EC 6.3.4.2). Catalysed by CTP synthase: ctrA (SAMEA4384339_1962). Alternatively: ATP + UTP + L-Glutamine + H2O <=> ADP + Orthophosphate + CTP + L-Glutamate (R00573, EC 6.3.4.2). Catalysed by CTP synthase: ctrA.
(4) CTP <=> CDP. ATP + CDP <=> ADP + CTP (R00570, EC 2.7.4.6). Catalysed by nucleoside-diphosphate kinase: ndk.

## Adenine ribonucleotide biosynthesis, IMP => ADP,ATP (module M00049, complete in this genome)
(1) IMP => N6-(1,2-Dicarboxyethyl)-AMP. GTP + IMP + L-Aspartate <=> GDP + Orthophosphate + N6-(1,2-Dicarboxyethyl)-AMP (R01135, EC 6.3.4.4). Catalysed by adenylosuccinate synthase: purA (SAMEA4384339_0019).
(2) N6-(1,2-Dicarboxyethyl)-AMP => AMP. N6-(1,2-Dicarboxyethyl)-AMP <=> Fumarate + AMP (R01083, EC 4.3.2.2). Catalysed by adenylosuccinate lyase: purB (SAMEA4384339_1830).
(3) AMP <=> ADP. ATP + AMP <=> 2 ADP (R00127, EC 2.7.4.3). Catalysed by adenylate kinase: adk (SAMEA4384339_2058).
(4) ADP <=> ATP. ATP + NDP <=> ADP + Nucleoside triphosphate (R00331, EC 2.7.4.6). Catalysed by nucleoside-diphosphate kinase: ndk.

## Further reactions
Adenosine => Inosine. Adenosine + H2O <=> Inosine + Ammonia (R01560, EC 3.5.4.4). Catalysed by purine-nucleoside/S-methyl-5'-thioadenosine phosphorylase / adenosine deaminase: SAMEA4384339_1075.
Inosine <=> Hypoxanthine. Inosine + Orthophosphate <=> Hypoxanthine + alpha-D-Ribose 1-phosphate (R01863, EC 2.4.2.1). Catalysed by purine-nucleoside phosphorylase: deoD (SAMEA4384339_1974); purine-nucleoside/S-methyl-5'-thioadenosine phosphorylase / adenosine deaminase: SAMEA4384339_1075.
Guanosine <=> Guanine. Guanosine + Orthophosphate <=> Guanine + alpha-D-Ribose 1-phosphate (R02147, EC 2.4.2.1). Catalysed by purine-nucleoside phosphorylase: deoD; purine-nucleoside/S-methyl-5'-thioadenosine phosphorylase / adenosine deaminase: SAMEA4384339_1075.
Adenine <=> AMP. AMP + Diphosphate <=> Adenine + 5-Phospho-alpha-D-ribose 1-diphosphate (R00190, EC 2.4.2.7). Catalysed by adenine phosphoribosyltransferase: apt (SAMEA4384339_1522).
Hypoxanthine => IMP. IMP + Diphosphate <=> Hypoxanthine + 5-Phospho-alpha-D-ribose 1-diphosphate (R01132, EC 2.4.2.8). Catalysed by hypoxanthine phosphoribosyltransferase: hpt (SAMEA4384339_0436).
GMP => IMP. IMP + Ammonia + NADP+ <=> GMP + NADPH + H+ (R01134, EC 1.7.1.7). Catalysed by GMP reductase: guaC (SAMEA4384339_1234).
Deoxyguanosine => dGMP. ATP + Deoxyguanosine <=> ADP + dGMP (R01967, EC 2.7.1.113). Catalysed by deoxyguanosine kinase: dgk (SAMEA4384339_0509).
Deoxyguanosine <=> Guanine. Deoxyguanosine + Orthophosphate <=> Guanine + 2-Deoxy-D-ribose 1-phosphate (R01969, EC 2.4.2.1). Catalysed by purine-nucleoside phosphorylase: deoD.
Guanine => GMP. GMP + Diphosphate <=> Guanine + 5-Phospho-alpha-D-ribose 1-diphosphate (R01229, EC 2.4.2.22, 2.4.2.8). Catalysed by hypoxanthine phosphoribosyltransferase: hpt; xanthine phosphoribosyltransferase: xprT (SAMEA4384339_0345).
dGMP <=> dGDP. ATP + dGMP <=> ADP + dGDP (R02090, EC 2.7.4.8). Catalysed by guanylate kinase: gmk.
Cytosine => Uracil. Cytosine + H2O <=> Uracil + Ammonia (R00974, EC 3.5.4.1). Catalysed by cytosine/creatinine deaminase: hutI_1 (SAMEA4384339_0220).
Uracil => UMP. UMP + Diphosphate <=> Uracil + 5-Phospho-alpha-D-ribose 1-diphosphate (R00966, EC 2.4.2.9). Catalysed by uracil phosphoribosyltransferase: upp (SAMEA4384339_1947); pyrimidine operon attenuation protein / uracil phosphoribosyltransferase: pyrR (SAMEA4384339_1085).
Uridine => UMP. ATP + Uridine <=> ADP + UMP (R00964, EC 2.7.1.48). Catalysed by uridine kinase: udk (SAMEA4384339_1498).
Uridine => UMP. GTP + Uridine <=> GDP + UMP (R00968, EC 2.7.1.48). Catalysed by uridine kinase: udk.
Uridine <=> Uracil. Uridine + Orthophosphate <=> Uracil + alpha-D-Ribose 1-phosphate (R01876, EC 2.4.2.2). Catalysed by pyrimidine-nucleoside phosphorylase: pdp (SAMEA4384339_1972).
Cytidine => CMP. ATP + Cytidine <=> ADP + CMP (R00513, EC 2.7.1.48). Catalysed by uridine kinase: udk.
CMP <=> CDP. ATP + CMP <=> ADP + CDP (R00512, EC 2.7.4.25). Catalysed by CMP/dCMP kinase: cmk (SAMEA4384339_1372).
Cytidine => CMP. GTP + Cytidine <=> GDP + CMP (R00517, EC 2.7.1.48). Catalysed by uridine kinase: udk.
Cytidine => Uridine. Cytidine + H2O <=> Uridine + Ammonia (R01878, EC 3.5.4.5). Catalysed by cytidine deaminase: cdd (SAMEA4384339_1459).
Cytidine <=> Cytosine. Cytidine + Orthophosphate <=> Cytosine + alpha-D-Ribose 1-phosphate (R02296, EC 2.4.2.2). Catalysed by pyrimidine-nucleoside phosphorylase: pdp.
dCMP => dUMP. dCMP + H2O <=> dUMP + Ammonia (R01663, EC 3.5.4.12). Catalysed by dCMP deaminase: tadA_2 (SAMEA4384339_1479).
dUMP => dUDP. ATP + dUMP <=> ADP + dUDP (R02098, EC 2.7.4.9). Catalysed by dTMP kinase: tmk.
Deoxyuridine => dUMP. ATP + Deoxyuridine <=> ADP + dUMP (R02099, EC 2.7.1.21). Catalysed by thymidine kinase: tdk (SAMEA4384339_1954).
Deoxycytidine => dCMP. ATP + Deoxycytidine <=> ADP + dCMP (R01666, EC 2.7.1.74). Catalysed by deoxyadenosine/deoxycytidine kinase: dck (SAMEA4384339_0508).
dCMP <=> dCDP. ATP + dCMP <=> ADP + dCDP (R01665, EC 2.7.4.25). Catalysed by CMP/dCMP kinase: cmk.
Deoxycytidine => Deoxyuridine. Deoxycytidine + H2O <=> Deoxyuridine + Ammonia (R02485, EC 3.5.4.5). Catalysed by cytidine deaminase: cdd.
Thymidine => dTMP. ATP + Thymidine <=> ADP + dTMP (R01567, EC 2.7.1.21). Catalysed by thymidine kinase: tdk.
Thymidine <=> Thymine. Thymidine + Orthophosphate <=> Thymine + 2-Deoxy-D-ribose 1-phosphate (R01570, EC 2.4.2.2). Catalysed by pyrimidine-nucleoside phosphorylase: pdp.
Adenosine <=> Adenine. Adenosine + Orthophosphate <=> Adenine + alpha-D-Ribose 1-phosphate (R01561, EC 2.4.2.1). Catalysed by purine-nucleoside phosphorylase: deoD; purine-nucleoside/S-methyl-5'-thioadenosine phosphorylase / adenosine deaminase: SAMEA4384339_1075.
Xanthine => Xanthosine 5'-phosphate. Xanthosine 5'-phosphate + Diphosphate <=> Xanthine + 5-Phospho-alpha-D-ribose 1-diphosphate (R02142, EC 2.4.2.22, 2.4.2.8). Catalysed by hypoxanthine phosphoribosyltransferase: hpt; xanthine phosphoribosyltransferase: xprT.
Xanthosine <=> Xanthine. Xanthosine + Orthophosphate <=> Xanthine + alpha-D-Ribose 1-phosphate (R02297, EC 2.4.2.1). Catalysed by purine-nucleoside phosphorylase: deoD.
ATP => dATP. ATP + Formate <=> dATP + CO2 + H2O (R11634, EC 1.1.98.6). Catalysed by ribonucleoside-triphosphate reductase (formate): nrdD (SAMEA4384339_2422).
GTP => dGTP. GTP + Formate <=> dGTP + CO2 + H2O (R11633, EC 1.1.98.6). Catalysed by ribonucleoside-triphosphate reductase (formate): nrdD.
UTP => dUTP. UTP + Formate <=> dUTP + CO2 + H2O (R11635, EC 1.1.98.6). Catalysed by ribonucleoside-triphosphate reductase (formate): nrdD.
CTP => dCTP. CTP + Formate <=> dCTP + CO2 + H2O (R11636, EC 1.1.98.6). Catalysed by ribonucleoside-triphosphate reductase (formate): nrdD.
XTP => Xanthosine 5'-phosphate. XTP + H2O <=> Xanthosine 5'-phosphate + Diphosphate (R02720, EC 3.6.1.66). Catalysed by XTP/dITP diphosphohydrolase: rdgB (SAMEA4384339_1056).
dIDP <=> dITP. ATP + dIDP <=> ADP + dITP (R03530, EC 2.7.4.6). Catalysed by nucleoside-diphosphate kinase: ndk.
dITP => 2'-Deoxyinosine 5'-phosphate. dITP + H2O <=> 2'-Deoxyinosine 5'-phosphate + Diphosphate (R03531, EC 3.6.1.66). Catalysed by XTP/dITP diphosphohydrolase: rdgB.
Deoxyinosine <=> Hypoxanthine. Deoxyinosine + Orthophosphate <=> Hypoxanthine + 2-Deoxy-D-ribose 1-phosphate (R02748, EC 2.4.2.1). Catalysed by purine-nucleoside phosphorylase: deoD.
IDP <=> ITP. ATP + IDP <=> ADP + ITP (R00722, EC 2.7.4.6). Catalysed by nucleoside-diphosphate kinase: ndk.
dAMP <=> dADP. ATP + dAMP <=> ADP + dADP (R01547, EC 2.7.4.3). Catalysed by adenylate kinase: adk.
Deoxyadenosine => dAMP. ATP + Deoxyadenosine <=> ADP + dAMP (R02089, EC 2.7.1.76). Catalysed by deoxyadenosine/deoxycytidine kinase: dck.
Deoxyadenosine <=> Adenine. Deoxyadenosine + Orthophosphate <=> Adenine + 2-Deoxy-D-ribose 1-phosphate (R02557, EC 2.4.2.1). Catalysed by purine-nucleoside phosphorylase: deoD.

## Modules complete in this genome
Adenine ribonucleotide biosynthesis, IMP => ADP,ATP (M00049)
Guanine ribonucleotide biosynthesis, IMP => GDP,GTP (M00050)
Pyrimidine ribonucleotide biosynthesis, UMP => UDP/UTP,CDP/CTP (M00052)
Deoxyribonucleotide biosynthesis, ADP/GDP/CDP/UDP => dATP/dGTP/dCTP/dUTP (M00053)
Pyrimidine deoxyribonucleotide biosynthesis, UDP => dTTP (M00938)
